Galactose metabolism in Flaviflexus massiliensis SIT4
Subsystem of EMBL GEMs Flaviflexus massiliensis SIT4, a genome-scale metabolic model of Flaviflexus massiliensis SIT4. It holds 3 reactions and 1 gene.
The model file names no subsystems; reactions are grouped by the subsystem or pathway that their identifiers have in BiGG, VMH, KEGG or MetaCyc, so a group may be only a fragment of its pathway.

1. Galactose 1 phosphate uridylyltransferase, EC 2.7.7.64
   Alpha-D-Galactose 1-phosphate + H+ + UTP <-> Diphosphate + UDPgalactose  (cytosol)
   Genes: WP_054952800.1

2. Beta-glucuronidase (tryptophanyl)
   H2O + Tryptophanyl-beta-D-glucuronide -> D-Glucuronate + H+ + L-Tryptophan  (cytosol)

3. Glucuronosyltransferase (tryptophanyl)
   L-Tryptophan + UDP-D-glucuronate <-> UDP + Tryptophanyl-beta-D-glucuronide  (cytosol)